Exchange and demand reactions in Lactobacillus delbrueckii subsp. delbrueckii DSM 20074 = JCM 1012
Subsystem of Lactobacillus delbrueckii subsp. delbrueckii DSM 20074 = JCM 1012 (Tjmoutinho/Lactobacillus), a genome-scale metabolic model of Lactobacillus delbrueckii subsp. delbrueckii DSM 20074 = JCM 1012. It holds 93 reactions.

Boundary reactions, extracellular, both ways: L-methionine R-oxide; Pb; Glycine; H+; L-alanylglycine; ala-L-Thr-L; ala-L-glu-L; Salicin; Cd2+; GLUM; D-Fructose; H2O; Cu2+; D-Mannitol; Cys-Gly; NH3; L-Arginine; Ornithine; Maltose; Glycerol; Gly-Met; Phosphate; L-Methionine; Choline sulfate; Zn2+; Choline; ala-L-asp-L; Sucrose; Dulcose; Gly-Phe; D-Serine; L-Serine; D-Methionine; N-Acetyl-D-glucosamine; Butyro-betaine; Gly-Cys; Ursin; XAN; Gly-Gln; Riboflavin; Sorbitol; D-Alanine; Mg; D-Mannose; BET; Gly-Tyr; fe3; Na+; Co2+; ARSENOBETAINE; L-Methionine S-oxide; Hg2+; Ala-Leu; gly-asp-L; D-Glucose; TRHL; HYXN; crotonobetaine; gly-pro-L; Gly-Leu; BIOT; O2; gly-glu-L; Ala-Gln; Uracil; L-Glutamine; met-L-ala-L; gly-asn-L; K+; Ala-His; Thiamin; CELB; CO2; L-Tryptophan; NADP; Putrescine; Cl-; L-Lysine; Guanosine; Heme; Sulfate; meso-2,6-Diaminopimelate; L-Valine; L-Isoleucine; Folate; Dephospho-CoA; ocdca; Menaquinone 7; Mn2+; CoA; Ca2+; Spermidine.

Boundary reactions, cytosol, both ways: Biomass.